One subsystem of AGORA2 Staphylococcus aureus M0029, a genome-scale metabolic model of Staphylococcus aureus M0029, version 2.01: 5 reactions and 7 genes.

- Acetoacetate + ATP + CoA => Acetoacetyl-CoA + AMP + Diphosphate in the cytosol. Acetoacetyl Coenzyme A:Acetate Coa-Transferase (EC 6.2.1.16), encoded by unknown gene and (SWE_RS16055 or SWE_RS04435 or SWE_RS16325).
- 2-Oxobutanoate + CoA => Formate + Propanoyl-CoA in the cytosol. 2-Oxobutanoate formate lyase (EC 2.3.1.54), encoded by SWE_RS16285.
- phosphate + Propanoyl-CoA => CoA + Propanoyl phosphate in the cytosol. Phosphate acetyltransferase (EC 2.3.1.8), encoded by SWE_RS04500.
- ADP + Propanoyl phosphate <=> ATP + Propionate in the cytosol. Propionate kinase (EC 2.7.2.1), encoded by SWE_RS09875.
- ATP + CoA + Propionate => ADP + phosphate + Propanoyl-CoA in the cytosol. Acetate Coenzyme A Ligase (ADP-Forming) (EC 6.2.1.13), encoded by SWE_RS09985 and unknown gene.

Genes: SWE_RS16055, SWE_RS04435, SWE_RS16325, SWE_RS09985, SWE_RS16285, SWE_RS09875, SWE_RS04500

Subsystem: Propanoate metabolism